One subsystem of 1305849.3 (emmamglass/Bacterial_Pathogens_GENRE_Database), a genome-scale metabolic model of Enterococcus faecium Aus0085: 30 reactions and 60 genes.
The model file names no subsystems; reactions are grouped by the subsystem or pathway that their identifiers have in BiGG, VMH, KEGG or MetaCyc, so a group may be only a fragment of its pathway.
The model names genes by KEGG entries, such as dsd:GD606_04755. These are probably homologs, not this organism's own genes.

1. 3-PGK, EC 2.7.2.3
   3-Phosphoglycerate + ATP <-> ADP + 1,3-Bisphospho-D-glycerate  (cytosol)
   Genes: dsd:GD606_04755 or efc:EFAU004_02075

2. 3-phosphoglyceraldehyde dehydrogenase, EC 1.2.1.12, 1.2.1.59
   NAD + Phosphate + Glyceraldehyde3-phosphate <-> 1,3-Bisphospho-D-glycerate + NADH + H+  (cytosol)
   Genes: efc:EFAU004_01020 or efc:EFAU004_02076

3. Protein-N(pai)-phosphohistidine:sugar N(pai)-phosphotransferase, EC 2.7.1.69
   Protein N-pros-phosphohistidine + ALPHA-D-GLUCOSE <-> 6-O-phosphonato-alpha-D-glucopyranose + Protein histidine  (cytosol)
   Genes: efc:EFAU004_01836 or efc:EFAU004_01279

4. Protein-N(pai)-phosphohistidine:sugar N(pai)-phosphotransferase, EC 2.7.1.69
   Salicin + Protein N-pros-phosphohistidine <-> Salicin-6P + Protein histidine  (cytosol)
   Genes: efc:EFAU004_01836 or efc:EFAU004_01279

5. Salicin 6-phosphate glucohydrolase, EC 3.2.1.86
   Salicin-6P + H2O <-> Saligenin + beta-D-Glucose 6-phosphate  (cytosol)
   Genes: efc:EFAU004_00325 or efc:EFAU004_00612 or efc:EFAU004_01250 or efc:EFAU004_00574 or efau:EFAU085_02021 or efc:EFAU004_00602 or efau:EFAU085_02022 or efc:EFAU004_02287 or efc:EFAU004_00371 or efc:EFAU004_00368 or sof:NCTC11214_02786

6. Arbutin 6-phosphate glucohydrolase, EC 3.2.1.86
   Arbutin-6P + H2O <-> Quinol + beta-D-Glucose 6-phosphate  (cytosol)
   Genes: efc:EFAU004_00325 or efc:EFAU004_00612 or efc:EFAU004_01250 or efc:EFAU004_00574 or efau:EFAU085_02021 or efc:EFAU004_00602 or efau:EFAU085_02022 or efc:EFAU004_02287 or efc:EFAU004_00371 or efc:EFAU004_00368 or sof:NCTC11214_02786

7. Glucokinase, EC 2.7.1.1, 2.7.1.2
   ATP + beta-D-Glucose <-> ADP + H+ + beta-D-Glucose 6-phosphate  (cytosol)
   Genes: ljo:LJ_0195 or myl:C3E77_01360 or masw:AM586_23275 or efc:EFAU004_01749 or ptx:ABW99_20025 or rgu:A4W93_04245

8. Glucose-6-Phosphate Isomerase, EC 5.1.3.15, 5.3.1.9
   D-glucose-6-phosphate <-> beta-D-Glucose 6-phosphate  (cytosol)
   Genes: efc:EFAU004_01783 or eri:EEI45_01100

9. Glucose-6-Phosphate Isomerase, EC 5.3.1.9
   beta-D-Glucose 6-phosphate <-> D-fructose-6-phosphate  (cytosol)
   Genes: efc:EFAU004_01783 or eri:EEI45_01100

10. Protein-N(pai)-phosphohistidine:sugar N(pai)-phosphotransferase, EC 2.7.1.69
   Ursin + Protein N-pros-phosphohistidine <-> Arbutin-6P + Protein histidine  (cytosol)
   Genes: efc:EFAU004_01836 or efc:EFAU004_01279

11. ATP:alpha-D-glucose 6-phosphotransferase, EC 2.7.1.1, 2.7.1.2
   ATP + ALPHA-D-GLUCOSE <-> ADP + H+ + 6-O-phosphonato-alpha-D-glucopyranose  (cytosol)
   Genes: ljo:LJ_0195 or myl:C3E77_01360 or masw:AM586_23275 or efc:EFAU004_01749 or ptx:ABW99_20025 or rgu:A4W93_04245

12. RXN-6182, EC 5.3.1.9
   6-O-phosphonato-alpha-D-glucopyranose <-> 6-O-phosphonato-beta-D-fructofuranose  (cytosol)
   Genes: efc:EFAU004_01783 or eri:EEI45_01100

13. 6-phosphofructokinase, EC 2.7.1.11
   ATP + 6-O-phosphonato-beta-D-fructofuranose <-> ADP + H+ + 1,6-di-O-phosphonato-beta-D-fructofuranose  (cytosol)
   Genes: efu:HMPREF0351_11001

14. 1,6-Diphosphofructose aldolase, EC 4.1.2.13
   1,6-di-O-phosphonato-beta-D-fructofuranose <-> Glycerone-phosphate + Glyceraldehyde3-phosphate  (cytosol)
   Genes: efc:EFAU004_00695 or efc:EFAU004_00701 or efau:EFAU085_00294

15. Triosephosphate Isomerase, EC 5.3.1.1
   Glyceraldehyde3-phosphate <-> Glycerone-phosphate  (cytosol)
   Genes: efc:EFAU004_02074

16. D-fructose 1,6-diphosphatase, EC 3.1.3.11
   H2O + 1,6-di-O-phosphonato-beta-D-fructofuranose <-> Phosphate + 6-O-phosphonato-beta-D-fructofuranose  (cytosol)
   Genes: efau:EFAU085_02129

17. ALCOHOL-DEHYDROG-RXN, EC 1.1.1.1, 1.1.1.71
   Ethanol + NAD <-> Acetaldehyde + NADH + H+  (cytosol)
   Genes: reh:H16_B1699 or efc:EFAU004_00239 or efc:EFAU004_00331 or lros:LROSL1_0248 or bal:BACI_c34570

18. Aldose 1-epimerase, EC 5.1.3.3
   D-Glucose <-> beta-D-Glucose  (cytosol)
   Genes: efau:EFAU085_00376 or efau:EFAU085_00422 or efc:EFAU004_00406 or synp:Syn7502_02178 or efau:EFAU085_00345

19. Acetyl-Coa Synthetase, EC 6.2.1.1
   ATP + CoA + Acetate -> PPi + AMP + Acetyl-CoA + H+  (cytosol)
   Genes: llm:llmg_0627 or tsc:TSC_c07440

20. DIHYDLIPACETRANS-RXN, EC 2.3.1.12
   Dihydrolipoamide + Acetyl-CoA <-> S-Acetyldihydrolipoamide + CoA  (cytosol)
   Genes: efc:EFAU004_01092

21. 2-(alpha-Hydroxyethyl)thiamine diphosphate:lipoamide, EC 1.2.4.1
   Lipoamide + 2-Hydroxyethyl-ThPP <-> TPP + S-Acetyldihydrolipoamide  (cytosol)
   Genes: efc:EFAU004_01094 or efc:EFAU004_01093

22. pyruvate dehydrogenase E1 component alpha subunit, EC 1.2.4.1, 2.2.1.6, 4.1.1.1
   Pyruvate + TPP + H+ -> CO2 + 2-Hydroxyethyl-ThPP  (cytosol)
   Genes: efc:EFAU004_01802 or efc:EFAU004_01094 or efc:EFAU004_01093

23. pyruvate synthase, EC 1.2.7.-, 1.2.7.1
   CoA + Pyruvate + 2 Oxidizedferredoxin <-> CO2 + Acetyl-CoA + H+ + 2 Reducedferredoxin  (cytosol)
   Genes: efau:EFAU085_01697

24. 2-Phospho-D-glycerate 2,3-phosphomutase, EC 5.4.2.1, 5.4.2.11, 5.4.2.12
   3-Phosphoglycerate <-> 2-Phospho-D-glycerate  (cytosol)
   Genes: efc:EFAU004_01564 or efc:EFAU004_00087 or din:Selin_2239

25. 14-3-2-protein, EC 4.2.1.11
   2-Phospho-D-glycerate <-> H2O + Phosphoenolpyruvate  (cytosol)
   Genes: efc:EFAU004_02073

26. ATP:pyruvate 2-O-phosphotransferase, EC 2.7.1.40
   ADP + Phosphoenolpyruvate + H+ <-> ATP + Pyruvate  (cytosol)
   Genes: efc:EFAU004_01291

27. (S)-Lactate:NAD+ oxidoreductase, EC 1.1.1.27
   NAD + L-Lactate <-> NADH + Pyruvate + H+  (cytosol)
   Genes: efc:EFAU004_00945 or efc:EFAU004_02608

28. ATP:oxaloacetate carboxy-lyase (transphosphorylating), EC 4.1.1.49
   ATP + Oxaloacetate <-> ADP + CO2 + Phosphoenolpyruvate  (cytosol)
   Genes: efau:EFAU085_00435

29. Phosphoglucomutase, EC 5.4.2.2, 5.4.2.5
   Glucose-1-phosphate <-> D-glucose-6-phosphate  (cytosol)
   Genes: stur:STURON_00823 or efau:EFAU085_01969 or efau:EFAU085_02019

30. Enzyme N6-(Dihydrolipoyl)Lysine:Nad+ Oxidoreductase; Dihydrolipoyl Dehydrogenase, EC 1.8.1.4
   Dihydrolipoamide-E + NAD <-> Enzyme N6-(lipoyl)lysine + NADH + H+  (cytosol)
   Genes: efc:EFAU004_01091

Genes: efc:EFAU004_01020, efc:EFAU004_02076, dsd:GD606_04755, efc:EFAU004_02075, efc:EFAU004_01092, efc:EFAU004_01836, efc:EFAU004_01279, efc:EFAU004_00325, efc:EFAU004_00612, efc:EFAU004_01250, efc:EFAU004_00574, efau:EFAU085_02021, efc:EFAU004_00602, efau:EFAU085_02022, efc:EFAU004_02287, efc:EFAU004_00371, efc:EFAU004_00368, sof:NCTC11214_02786, reh:H16_B1699, efc:EFAU004_00239, efc:EFAU004_00331, lros:LROSL1_0248, bal:BACI_c34570, ljo:LJ_0195, myl:C3E77_01360, masw:AM586_23275, efc:EFAU004_01749, ptx:ABW99_20025, rgu:A4W93_04245, efc:EFAU004_01802, efc:EFAU004_01094, efc:EFAU004_01093, efc:EFAU004_00695, efc:EFAU004_00701, efau:EFAU085_00294, efau:EFAU085_00376, efau:EFAU085_00422, efc:EFAU004_00406, synp:Syn7502_02178, efau:EFAU085_00345, llm:llmg_0627, tsc:TSC_c07440, efc:EFAU004_01564, efc:EFAU004_00087, din:Selin_2239, efc:EFAU004_01783, eri:EEI45_01100, efc:EFAU004_01291, efu:HMPREF0351_11001, efau:EFAU085_02129, efc:EFAU004_02074, stur:STURON_00823, efau:EFAU085_01969, efau:EFAU085_02019, efc:EFAU004_02073, efc:EFAU004_00945, efc:EFAU004_02608, efau:EFAU085_01697, efc:EFAU004_01091, efau:EFAU085_00435

Subsystem: Glycolysis / Gluconeogenesis